Pathway: Taurine and hypotaurine metabolism - Mycobacterium tuberculosis KZN 605
KEGG pathway mtz00430
Organism: Mycobacterium tuberculosis KZN 605 (Prokaryotes > Bacteria > Actinomycetota > Mycobacterium)
Projected from a reference pathway through KEGG orthologs, so not all of it need apply to this organism.
Class: Metabolism > Metabolism of other amino acids

## Phosphate acetyltransferase-acetate kinase pathway, acetyl-CoA => acetate (module M00579, complete in this genome)
Step 1: Acetyl-CoA <=> Acetyl phosphate. Acetyl-CoA + Orthophosphate <=> CoA + Acetyl phosphate (R00230, EC 2.3.1.8). Catalysed by phosphate acetyltransferase: TBXG_000407.
Step 2: Acetyl phosphate <=> Acetate. ATP + Acetate <=> ADP + Acetyl phosphate (R00315, EC 2.7.2.1). Catalysed by acetate kinase: TBXG_000408.

## Further reactions
L-Cysteate => Taurine. L-Cysteate <=> Taurine + CO2 (R01682, EC 4.1.1.15). Catalysed by glutamate decarboxylase: TBXG_003454.
L-Glutamate => 2-Oxoglutarate. L-Glutamate + NAD+ + H2O <=> 2-Oxoglutarate + Ammonia + NADH + H+ (R00243, EC 1.4.1.2). Catalysed by glutamate dehydrogenase: TBXG_001483.
Taurine => 5-L-Glutamyl-taurine. (5-L-Glutamyl)-peptide + Taurine <=> Peptide + 5-L-Glutamyl-taurine (R01687, EC 2.3.2.2). Catalysed by gamma-glutamyltranspeptidase / glutathione hydrolase: TBXG_000781, TBXG_001567.
L-Alanine <=> Pyruvate. L-Alanine + NAD+ + H2O <=> Pyruvate + Ammonia + NADH + H+ (R00396, EC 1.4.1.1). Catalysed by alanine dehydrogenase: TBXG_001183.
3-Sulfino-L-alanine => Hypotaurine. 3-Sulfino-L-alanine <=> Hypotaurine + CO2 (R02466, EC 4.1.1.15). Catalysed by glutamate decarboxylase: TBXG_003454.

## Compounds on the reference map, across all species
Pyruvate; Acetyl-CoA; L-Glutamate; 2-Oxoglutarate; Acetate; L-Alanine; Acetaldehyde; Sulfite; L-Cysteine; Acetyl phosphate; Taurine; L-Cysteate; Hypotaurine; Sulfoacetaldehyde; 3-Sulfino-L-alanine; Cysteamine; Taurocyamine; N-Phosphotaurocyamine; Taurocholate; 2-Hydroxyethanesulfonate; 5-L-Glutamyl-taurine; Aminoacetaldehyde; Sulfoacetate; Sulfoacetyl-CoA

## Modules complete in this genome
Phosphate acetyltransferase-acetate kinase pathway, acetyl-CoA => acetate (M00579)

## Related pathways
Cysteine and methionine metabolism; Cyanoamino acid metabolism; Glutathione metabolism; Pyruvate metabolism; Sulfur metabolism
